Cardiolipin Biosynthesis CL(18:1(9Z)/20:3(11Z,14Z,17Z)/14:0/18:1(9Z)) (SMP0215343)

Organism: Homo sapiens
Category: Metabolite Pathway / Metabolic

Reactions among these elements
1. Dihydroxyacetone phosphate + NADH => Glycerol 3-phosphate + NAD; catalyst: Glycerol-3-phosphate dehydrogenase [NAD(+)], cytoplasmic (GPD1)
2. Oleoyl-CoA + Glycerol 3-phosphate => Coenzyme A + LysoPA(18:1(9Z)/0:0); catalyst: Glycerol-3-phosphate acyltransferase (GPAM), glycerol-3-phosphate acyltransferase

Proteins
Glycerol-3-phosphate dehydrogenase [NAD(+)], cytoplasmic (GPD1, P21695); 1-Acyl-sn-glycerol-3-phosphate acyltransferase epsilon (AGPAT5, Q9NUQ2); Phosphatidate cytidylyltransferase 2 (CDS2, O95674); CDP-diacylglycerol--glycerol-3-phosphate 3-phosphatidyltransferase, mitochondrial (PGS1, Q32NB8); Phosphatidylglycerophosphatase and protein-tyrosine phosphatase 1 (PTPMT1, Q8WUK0); Cardiolipin synthase (CRLS1, Q9UJA2); Glycerol-3-phosphate acyltransferase

Genes in the diagram
GPAM

Metabolites
CDP-DG(14:0/18:1(9Z)); Coenzyme A; Cytidine monophosphate; Cytidine triphosphate; Dihydroxyacetone phosphate; Eicosatrienoyl-CoA; Glycerol 3-phosphate; Hydrogen Ion; LysoPA(18:1(9Z)/0:0); NAD; NADH; Oleoyl-CoA; PG(16:0/16:0); Phosphate; Pyrophosphate; Water

Summary
Cardiolipin (CL) is an important component of the inner mitochondrial membrane where it constitutes about 20% of the total lipid composition. It is essential for the optimal function of numerous enzymes that are involved in mitochondrial energy metabolism (Wikipedia). Cardiolipin biosynthesis occurs mainly in the mitochondria, but there also exists an alternative synthesis route for CDP-diacylglycerol that takes place in the endoplasmic reticulum. This second route may supplement this pathway. All membrane-localized enzymes are coloured dark green in the image. First, dihydroxyacetone phosphate (or glycerone phosphate) from glycolysis is used by the cytosolic enzyme glycerol-3-phosphate dehydrogenase [NAD(+)] to synthesize sn-glycerol 3-phosphate. Second, the mitochondrial outer membrane enzyme glycerol-3-phosphate acyltransferase esterifies an acyl-group to the sn-1 position of sn-glycerol 3-phosphate to form 1-acyl-sn-glycerol 3-phosphate (lysophosphatidic acid or LPA). Third, the enzyme 1-acyl-sn-glycerol-3-phosphate acyltransferase converts LPA into phosphatidic acid (PA or 1,2-diacyl-sn-glycerol 3-phosphate) by esterifying an acyl-group to the sn-2 position of the glycerol backbone. PA is then transferred to the inner mitochondrial membrane to continue cardiolipin synthesis. Fourth, magnesium-dependent phosphatidate cytidylyltransferase catalyzes the conversion of PA into CDP-diacylglycerol. Fifth, CDP-diacylglycerol--glycerol-3-phosphate 3-phosphatidyltransferase synthesizes phosphatidylglycerophosphate (PGP). Sixth, phosphatidylglycerophosphatase and protein-tyrosine phosphatase dephosphorylates PGP to form phosphatidylglycerol (PG). Last, cardiolipin synthase catalyzes the synthesis of cardiolipin by transferring a phosphatidyl group from a second CDP-diacylglycerol to PG. It requires a divalent metal cation cofactor.

References
PMID 16678169, PMID 21173190, PMID 22409430, PMID 16460752, PMID 24549054, PMID 7772607, PMID 14702039, PMID 17974005